# One carbon pool by folate - Brucella suis bv. 2 Bs364CITA
KEGG pathway bsuc00670
Organism: Brucella suis bv. 2 Bs364CITA (Prokaryotes > Bacteria > Alphaproteobacteria > Brucella)
Derived from the reference map by orthology, which does not show that the pathway is active here.
Class: Metabolism > Metabolism of cofactors and vitamins

Betaine biosynthesis, choline => betaine (module M00555, complete in this genome):
Step 1: Choline => Betaine aldehyde. Choline + Acceptor <=> Betaine aldehyde + Reduced acceptor (R01025, EC 1.1.99.1). Catalysed by choline dehydrogenase: betA (BSSP2_I0562).
Step 2: Betaine aldehyde => Betaine. Betaine aldehyde + NAD+ + H2O <=> Betaine + NADH + 2 H+ (R02565, EC 1.2.1.8). Catalysed by betaine-aldehyde dehydrogenase: betB (BSSP2_I0561). Alternatively: Betaine aldehyde + NADP+ + H2O <=> Betaine + NADPH + 2 H+ (R02566, EC 1.2.1.8). Catalysed by betaine-aldehyde dehydrogenase: betB.

C1-unit interconversion, prokaryotes (module M00140, partly present):
Step 1: Tetrahydrofolate <=> 5,10-Methylenetetrahydrofolate. 5,10-Methylenetetrahydrofolate + Glycine + H2O <=> Tetrahydrofolate + L-Serine (R00945, EC 2.1.2.1). Catalysed by glycine hydroxymethyltransferase: glyA (BSSP2_I0772).
Step 2: 5,10-Methylenetetrahydrofolate <=> 5,10-Methenyltetrahydrofolate. 5,10-Methylenetetrahydrofolate + NADP+ <=> 5,10-Methenyltetrahydrofolate + NADPH (R01220, EC 1.5.1.5). Catalysed by methylenetetrahydrofolate dehydrogenase (NADP+) / methenyltetrahydrofolate cyclohydrolase: BSSP2_II0732.
Step 3: 5,10-Methenyltetrahydrofolate <=> 10-Formyltetrahydrofolate. 5,10-Methenyltetrahydrofolate + H2O <=> 10-Formyltetrahydrofolate + H+ (R01655, EC 3.5.4.9). Catalysed by methylenetetrahydrofolate dehydrogenase (NADP+) / methenyltetrahydrofolate cyclohydrolase: BSSP2_II0732.
Step 4: 10-Formyltetrahydrofolate <=> Tetrahydrofolate. Reaction R00943. No gene is listed for this step.

Methionine degradation (module M00035, partly present):
Step 1: L-Methionine => S-Adenosyl-L-methionine. Orthophosphate + Diphosphate + S-Adenosyl-L-methionine <=> ATP + L-Methionine + H2O (R00177, EC 2.5.1.6). Catalysed by S-adenosylmethionine synthetase: metK (BSSP2_I1962).
Step 2: S-Adenosyl-L-methionine => S-Adenosyl-L-homocysteine. Reaction R04858. No gene is listed for this step.
Step 3: S-Adenosyl-L-homocysteine => L-Homocysteine. S-Adenosyl-L-homocysteine + H2O <=> Adenosine + L-Homocysteine (R00192, EC 3.13.2.1). Catalysed by adenosylhomocysteinase: ahcY (BSSP2_I1901).
Step 4: L-Serine + L-Homocysteine => L-Cystathionine. Reaction R01290. No gene is listed for this step.

Further reactions:
* 5-Methyltetrahydrofolate <=> Tetrahydrofolate. 5-Methyltetrahydrofolate + L-Homocysteine <=> Tetrahydrofolate + L-Methionine (R00946, EC 2.1.1.13). Catalysed by 5-methyltetrahydrofolate--homocysteine methyltransferase: metH (BSSP2_I0187).
* Tetrahydrofolate <=> 5,10-Methylenetetrahydrofolate. [Protein]-S8-aminomethyldihydrolipoyllysine + Tetrahydrofolate <=> Dihydrolipoylprotein + 5,10-Methylenetetrahydrofolate + Ammonia (R04125, EC 2.1.2.10). Catalysed by glycine cleavage system T protein (aminomethyltransferase): gcvT (BSSP2_II0679).
* 5,10-Methylenetetrahydrofolate <=> Dihydrofolate. dUMP + 5,10-Methylenetetrahydrofolate <=> Dihydrofolate + dTMP (R02101, EC 2.1.1.45). Catalysed by thymidylate synthase: BSSP2_I1419.
* Dihydrofolate <=> Tetrahydrofolate. Tetrahydrofolate + NAD+ <=> Dihydrofolate + NADH + H+ (R00936, EC 1.5.1.3). Catalysed by dihydrofolate reductase: BSSP2_I1418.
* Dihydrofolate <=> Tetrahydrofolate. Tetrahydrofolate + NADP+ <=> Dihydrofolate + NADPH + H+ (R00939, EC 1.5.1.3). Catalysed by dihydrofolate reductase: BSSP2_I1418.
* 5,10-Methylenetetrahydrofolate => 5-Methyltetrahydrofolate. 5-Methyltetrahydrofolate + NAD+ <=> 5,10-Methylenetetrahydrofolate + NADH + H+ (R07168, EC 1.5.1.54). Catalysed by methylenetetrahydrofolate reductase (NADH): metF (BSSP2_I1472).
* 5,10-Methenyltetrahydrofolate => Folinic acid. Folinic acid <=> 5,10-Methenyltetrahydrofolate + H2O (R02300, EC 2.1.2.10). Catalysed by glycine cleavage system T protein (aminomethyltransferase): gcvT.
* Folinic acid => 5,10-Methenyltetrahydrofolate. ATP + Folinic acid + H+ <=> ADP + Orthophosphate + 5,10-Methenyltetrahydrofolate (R02301, EC 6.3.3.2). Catalysed by 5-formyltetrahydrofolate cyclo-ligase: BSSP2_II1169.
* 5,10-Methenyltetrahydrofolate => Tetrahydrofolate. 5'-Phosphoribosylglycinamide + 5,10-Methenyltetrahydrofolate + H2O <=> 5'-Phosphoribosyl-N-formylglycinamide + Tetrahydrofolate (R04326, EC 2.1.2.2). Catalysed by phosphoribosylglycinamide formyltransferase 1: purN (BSSP2_I0722).
* 10-Formyltetrahydrofolate => Tetrahydrofolate. 10-Formyltetrahydrofolate + H2O <=> Formate + Tetrahydrofolate (R00944, EC 3.5.1.10). Catalysed by formyltetrahydrofolate deformylase: BSSP2_II0864.
* 10-Formyltetrahydrofolate <=> Tetrahydrofolate. 10-Formyltetrahydrofolate + 5'-Phosphoribosylglycinamide <=> Tetrahydrofolate + 5'-Phosphoribosyl-N-formylglycinamide (R04325, EC 2.1.2.2). Catalysed by phosphoribosylglycinamide formyltransferase 1: purN.
* 10-Formyltetrahydrofolate <=> Tetrahydrofolate. 10-Formyltetrahydrofolate + 1-(5'-Phosphoribosyl)-5-amino-4-imidazolecarboxamide <=> Tetrahydrofolate + 1-(5'-Phosphoribosyl)-5-formamido-4-imidazolecarboxamide (R04560, EC 2.1.2.3). Catalysed by phosphoribosylaminoimidazolecarboxamide formyltransferase / IMP cyclohydrolase: BSSP2_II1259.
* Folate => Tetrahydrofolate. Tetrahydrofolate + 2 NAD+ <=> Folate + 2 NADH + 2 H+ (R00937, EC 1.5.1.3). Catalysed by dihydrofolate reductase: BSSP2_I1418.
* Folate => Tetrahydrofolate. Tetrahydrofolate + 2 NADP+ <=> Folate + 2 NADPH + 2 H+ (R00940, EC 1.5.1.3). Catalysed by dihydrofolate reductase: BSSP2_I1418.
* Folate <=> Dihydrofolate. Dihydrofolate + NAD+ <=> Folate + NADH + H+ (R02235, EC 1.5.1.3). Catalysed by dihydrofolate reductase: BSSP2_I1418.
* Folate <=> Dihydrofolate. Dihydrofolate + NADP+ <=> Folate + NADPH + H+ (R02236, EC 1.5.1.3). Catalysed by dihydrofolate reductase: BSSP2_I1418.

Other genes on the map:
* lpdA-1 (BSSP2_I1146): Dihydrolipoamide dehydrogenase of pyruvate dehydrogenase complex [K00382; EC 1.8.1.4]
* lpdA (BSSP2_I1725): Dihydrolipoamide dehydrogenase of 2-oxoglutarate dehydrogenase [K00382; EC 1.8.1.4]
* BSSP2_II0487: Dihydrolipoamide dehydrogenase of branched-chain alpha-keto acid dehydrogenase [K00382; EC 1.8.1.4]
* gcvP (BSSP2_II0677): Glycine dehydrogenase (decarboxylating) (glycine cleavage system P protein) [K00281; EC 1.4.4.2]
* BSSP2_II0678: Glycine cleavage system H protein [K02437]

Compounds on the reference map, across all species:
ATP; S-Adenosyl-L-methionine; S-Adenosyl-L-homocysteine; Glycine; L-Serine; L-Methionine; L-Cysteine; Tetrahydrofolate; Choline; 5,10-Methylenetetrahydrofolate; L-Homocysteine; Adenosine; Sarcosine; 10-Formyltetrahydrofolate; dTMP; dUMP; Dihydrofolate; 5-Methyltetrahydrofolate; 5,10-Methenyltetrahydrofolate; Folate; Betaine aldehyde; 5-Formiminotetrahydrofolate; Betaine; N,N-Dimethylglycine; L-Cystathionine; Folinic acid

Modules complete in this genome:
* Tetrahydrofolate biosynthesis, GTP => THF (M00126)
* Betaine biosynthesis, choline => betaine (M00555)
* Glycine cleavage system (M00621)

Related pathways:
* Glycine, serine and threonine metabolism; Cysteine and methionine metabolism; Folate biosynthesis
